Pseudomonas_fluorescens_PfO-1_SEED_model (yw595/SEED): Thiamin biosynthesis
Organism: Pseudomonas fluorescens
6 reactions and 5 genes.

- Glycine -> 3 H+ + Iminoglycine in the cytosol. glycine oxidase (EC 1.4.3.19), encoded by peg.4846.
- H2O + AIR <-> 0.5 O2 + Phosphate + 2 H+ + Glycolaldehyde + Toxopyrimidine in the cytosol. 4-amino-5-hydroxymethyl-2-methylpyrimidine synthetase, encoded by peg.2156.
- ATP + Toxopyrimidine <-> ADP + 4-Amino-5-phosphomethyl-2-methylpyrimidine in the cytosol. ATP:4-amino-5-hydroxymethyl-2-methylpyrimidine 5-phosphotransferase (EC 2.7.1.49), encoded by peg.5221.
- ATP + 4-Amino-5-phosphomethyl-2-methylpyrimidine <-> ADP + 4-Amino-2-methyl-5-diphosphomethylpyrimidine in the cytosol. ATP:4-amino-2-methyl-5-phosphomethylpyrimidine phosphotransferase (EC 2.7.4.7), encoded by peg.5221.
- H+ + 4-Methyl-5--2-phosphoethyl-thiazole + 4-Amino-2-methyl-5-diphosphomethylpyrimidine <-> PPi + Thiamine phosphate in the cytosol. 2-Methyl-4-amino-5-hydroxymethylpyrimidine-diphosphate:4-methyl-5- (EC 2.5.1.3), encoded by peg.5222.
- ATP + Thiamine phosphate <-> ADP + TPP in the cytosol. ATP:thiamin-phosphate phosphotransferase (EC 2.7.4.16), encoded by peg.5428.